# Metabolic pathways - Beta proteobacterium CB (part 1 of 6)
KEGG pathway bprc01100
Organism: Beta proteobacterium CB (Prokaryotes > Bacteria > Betaproteobacteria > unclassified Betaproteobacteria)
Genes are placed on KEGG's reference pathway by orthology. The organism may not use every step.
Only part of this genome's gene assignments is listed here.
Class: Pathway map

## Fatty acid biosynthesis, elongation (module M00083, complete in this genome)
1) Acetyl-[acyl-carrier protein] + Malonyl-[acyl-carrier protein] <=> Acetoacetyl-[acp]. Acetyl-[acyl-carrier protein] + Malonyl-[acyl-carrier protein] <=> Acetoacetyl-[acp] + CO2 + Acyl-carrier protein (R04355, EC 2.3.1.179). Catalysed by 3-oxoacyl-[acyl-carrier-protein] synthase II: D521_1424.
2) Acetoacetyl-[acp] <=> (3R)-3-Hydroxybutanoyl-[acyl-carrier protein]. (3R)-3-Hydroxybutanoyl-[acyl-carrier protein] + NADP+ <=> Acetoacetyl-[acp] + NADPH + H+ (R04533, EC 1.1.1.100). Catalysed by 3-oxoacyl-[acyl-carrier protein] reductase: D521_1427.
3) (3R)-3-Hydroxybutanoyl-[acyl-carrier protein] <=> But-2-enoyl-[acyl-carrier protein]. (3R)-3-Hydroxybutanoyl-[acyl-carrier protein] <=> But-2-enoyl-[acyl-carrier protein] + H2O (R04428, EC 4.2.1.59). Catalysed by 3-hydroxyacyl-[acyl-carrier-protein] dehydratase: fabZ (D521_1250).
4) But-2-enoyl-[acyl-carrier protein] <=> Butyryl-[acp]. Butyryl-[acp] + NAD+ <=> But-2-enoyl-[acyl-carrier protein] + NADH + H+ (R04429, EC 1.3.1.9). Catalysed by enoyl-[acyl-carrier protein] reductase I: D521_0599. Alternatively: Butyryl-[acp] + NADP+ <=> But-2-enoyl-[acyl-carrier protein] + NADPH + H+ (R04430, EC 1.3.1.10). Catalysed by enoyl-[acyl-carrier protein] reductase I: D521_0599.
5) Butyryl-[acp] + Malonyl-[acyl-carrier protein] <=> 3-Oxohexanoyl-[acp]. Butyryl-[acp] + Malonyl-[acyl-carrier protein] <=> 3-Oxohexanoyl-[acp] + CO2 + Acyl-carrier protein (R04952, EC 2.3.1.179). Catalysed by 3-oxoacyl-[acyl-carrier-protein] synthase II: D521_1424.
6) 3-Oxohexanoyl-[acp] <=> (3R)-3-Hydroxyhexanoyl-[acyl-carrier protein]. (3R)-3-Hydroxyhexanoyl-[acyl-carrier protein] + NADP+ <=> 3-Oxohexanoyl-[acp] + NADPH + H+ (R04953, EC 1.1.1.100). Catalysed by 3-oxoacyl-[acyl-carrier protein] reductase: D521_1427.
7) (3R)-3-Hydroxyhexanoyl-[acyl-carrier protein] <=> trans-Hex-2-enoyl-[acp]. (3R)-3-Hydroxyhexanoyl-[acyl-carrier protein] <=> trans-Hex-2-enoyl-[acp] + H2O (R04954, EC 4.2.1.59). Catalysed by 3-hydroxyacyl-[acyl-carrier-protein] dehydratase: fabZ.
8) trans-Hex-2-enoyl-[acp] <=> Hexanoyl-[acp]. Hexanoyl-[acp] + NAD+ <=> trans-Hex-2-enoyl-[acp] + NADH + H+ (R04955, EC 1.3.1.9). Catalysed by enoyl-[acyl-carrier protein] reductase I: D521_0599. Alternatively: Hexanoyl-[acp] + NADP+ <=> trans-Hex-2-enoyl-[acp] + NADPH + H+ (R04956, EC 1.3.1.10). Catalysed by enoyl-[acyl-carrier protein] reductase I: D521_0599.
9) Hexanoyl-[acp] + Malonyl-[acyl-carrier protein] <=> 3-Oxooctanoyl-[acp]. Hexanoyl-[acp] + Malonyl-[acyl-carrier protein] <=> 3-Oxooctanoyl-[acp] + CO2 + Acyl-carrier protein (R04957, EC 2.3.1.179). Catalysed by 3-oxoacyl-[acyl-carrier-protein] synthase II: D521_1424.
10) 3-Oxooctanoyl-[acp] <=> (3R)-3-Hydroxyoctanoyl-[acyl-carrier protein]. (3R)-3-Hydroxyoctanoyl-[acyl-carrier protein] + NADP+ <=> 3-Oxooctanoyl-[acp] + NADPH + H+ (R04536, EC 1.1.1.100). Catalysed by 3-oxoacyl-[acyl-carrier protein] reductase: D521_1427.
11) (3R)-3-Hydroxyoctanoyl-[acyl-carrier protein] <=> trans-Oct-2-enoyl-[acp]. (3R)-3-Hydroxyoctanoyl-[acyl-carrier protein] <=> trans-Oct-2-enoyl-[acp] + H2O (R04537, EC 4.2.1.59). Catalysed by 3-hydroxyacyl-[acyl-carrier-protein] dehydratase: fabZ.
12) trans-Oct-2-enoyl-[acp] <=> Octanoyl-[acp]. Octanoyl-[acp] + NAD+ <=> trans-Oct-2-enoyl-[acp] + NADH + H+ (R04958, EC 1.3.1.9). Catalysed by enoyl-[acyl-carrier protein] reductase I: D521_0599. Alternatively: Octanoyl-[acp] + NADP+ <=> trans-Oct-2-enoyl-[acp] + NADPH + H+ (R04959, EC 1.3.1.10). Catalysed by enoyl-[acyl-carrier protein] reductase I: D521_0599.
13) Octanoyl-[acp] + Malonyl-[acyl-carrier protein] <=> 3-Oxodecanoyl-[acp]. Octanoyl-[acp] + Malonyl-[acyl-carrier protein] <=> 3-Oxodecanoyl-[acp] + CO2 + Acyl-carrier protein (R04960, EC 2.3.1.179). Catalysed by 3-oxoacyl-[acyl-carrier-protein] synthase II: D521_1424.
14) 3-Oxodecanoyl-[acp] <=> (3R)-3-Hydroxydecanoyl-[acyl-carrier protein]. (3R)-3-Hydroxydecanoyl-[acyl-carrier protein] + NADP+ <=> 3-Oxodecanoyl-[acp] + NADPH (R04534, EC 1.1.1.100). Catalysed by 3-oxoacyl-[acyl-carrier protein] reductase: D521_1427.
15) (3R)-3-Hydroxydecanoyl-[acyl-carrier protein] <=> trans-Dec-2-enoyl-[acp]. (3R)-3-Hydroxydecanoyl-[acyl-carrier protein] <=> trans-Dec-2-enoyl-[acp] + H2O (R04535, EC 4.2.1.59). Catalysed by 3-hydroxyacyl-[acyl-carrier-protein] dehydratase: fabZ.
16) trans-Dec-2-enoyl-[acp] <=> Decanoyl-[acp]. Decanoyl-[acp] + NAD+ <=> trans-Dec-2-enoyl-[acp] + NADH + H+ (R04961, EC 1.3.1.9). Catalysed by enoyl-[acyl-carrier protein] reductase I: D521_0599. Alternatively: Decanoyl-[acp] + NADP+ <=> trans-Dec-2-enoyl-[acp] + NADPH + H+ (R04962, EC 1.3.1.10). Catalysed by enoyl-[acyl-carrier protein] reductase I: D521_0599.
17) Decanoyl-[acp] + Malonyl-[acyl-carrier protein] <=> 3-Oxododecanoyl-[acp]. Decanoyl-[acp] + Malonyl-[acyl-carrier protein] <=> 3-Oxododecanoyl-[acp] + CO2 + Acyl-carrier protein (R04963, EC 2.3.1.179). Catalysed by 3-oxoacyl-[acyl-carrier-protein] synthase II: D521_1424.
18) 3-Oxododecanoyl-[acp] <=> (3R)-3-Hydroxydodecanoyl-[acyl-carrier protein]. (3R)-3-Hydroxydodecanoyl-[acyl-carrier protein] + NADP+ <=> 3-Oxododecanoyl-[acp] + NADPH + H+ (R04964, EC 1.1.1.100). Catalysed by 3-oxoacyl-[acyl-carrier protein] reductase: D521_1427.
19) (3R)-3-Hydroxydodecanoyl-[acyl-carrier protein] <=> trans-Dodec-2-enoyl-[acp]. (3R)-3-Hydroxydodecanoyl-[acyl-carrier protein] <=> trans-Dodec-2-enoyl-[acp] + H2O (R04965, EC 4.2.1.59). Catalysed by 3-hydroxyacyl-[acyl-carrier-protein] dehydratase: fabZ.
20) trans-Dodec-2-enoyl-[acp] <=> Dodecanoyl-[acyl-carrier protein]. Dodecanoyl-[acyl-carrier protein] + NAD+ <=> trans-Dodec-2-enoyl-[acp] + NADH + H+ (R04724, EC 1.3.1.9). Catalysed by enoyl-[acyl-carrier protein] reductase I: D521_0599. Alternatively: Dodecanoyl-[acyl-carrier protein] + NADP+ <=> trans-Dodec-2-enoyl-[acp] + NADPH + H+ (R04725, EC 1.3.1.10). Catalysed by enoyl-[acyl-carrier protein] reductase I: D521_0599.
21) Dodecanoyl-[acyl-carrier protein] + Malonyl-[acyl-carrier protein] <=> 3-Oxotetradecanoyl-[acp]. Dodecanoyl-[acyl-carrier protein] + Malonyl-[acyl-carrier protein] <=> 3-Oxotetradecanoyl-[acp] + CO2 + Acyl-carrier protein (R04726, EC 2.3.1.179). Catalysed by 3-oxoacyl-[acyl-carrier-protein] synthase II: D521_1424.
22) 3-Oxotetradecanoyl-[acp] <=> (3R)-3-Hydroxytetradecanoyl-[acyl-carrier protein]. (3R)-3-Hydroxytetradecanoyl-[acyl-carrier protein] + NADP+ <=> 3-Oxotetradecanoyl-[acp] + NADPH + H+ (R04566, EC 1.1.1.100). Catalysed by 3-oxoacyl-[acyl-carrier protein] reductase: D521_1427.
23) (3R)-3-Hydroxytetradecanoyl-[acyl-carrier protein] <=> trans-Tetradec-2-enoyl-[acp]. (3R)-3-Hydroxytetradecanoyl-[acyl-carrier protein] <=> trans-Tetradec-2-enoyl-[acp] + H2O (R04568, EC 4.2.1.59). Catalysed by 3-hydroxyacyl-[acyl-carrier-protein] dehydratase: fabZ.
24) trans-Tetradec-2-enoyl-[acp] <=> Tetradecanoyl-[acp]. Tetradecanoyl-[acp] + NAD+ <=> trans-Tetradec-2-enoyl-[acp] + NADH + H+ (R04966, EC 1.3.1.9). Catalysed by enoyl-[acyl-carrier protein] reductase I: D521_0599. Alternatively: Tetradecanoyl-[acp] + NADP+ <=> trans-Tetradec-2-enoyl-[acp] + NADPH + H+ (R04967, EC 1.3.1.10). Catalysed by enoyl-[acyl-carrier protein] reductase I: D521_0599.
25) Tetradecanoyl-[acp] + Malonyl-[acyl-carrier protein] <=> 3-Oxohexadecanoyl-[acp]. Tetradecanoyl-[acp] + Malonyl-[acyl-carrier protein] <=> 3-Oxohexadecanoyl-[acp] + CO2 + Acyl-carrier protein (R04968, EC 2.3.1.179). Catalysed by 3-oxoacyl-[acyl-carrier-protein] synthase II: D521_1424.
26) 3-Oxohexadecanoyl-[acp] <=> (3R)-3-Hydroxypalmitoyl-[acyl-carrier protein]. (3R)-3-Hydroxypalmitoyl-[acyl-carrier protein] + NADP+ <=> 3-Oxohexadecanoyl-[acp] + NADPH + H+ (R04543, EC 1.1.1.100). Catalysed by 3-oxoacyl-[acyl-carrier protein] reductase: D521_1427.
27) (3R)-3-Hydroxypalmitoyl-[acyl-carrier protein] <=> trans-Hexadec-2-enoyl-[acp]. (3R)-3-Hydroxypalmitoyl-[acyl-carrier protein] <=> trans-Hexadec-2-enoyl-[acp] + H2O (R04544, EC 4.2.1.59). Catalysed by 3-hydroxyacyl-[acyl-carrier-protein] dehydratase: fabZ.
28) trans-Hexadec-2-enoyl-[acp] <=> Hexadecanoyl-[acp]. Hexadecanoyl-[acp] + NAD+ <=> trans-Hexadec-2-enoyl-[acp] + NADH + H+ (R04969, EC 1.3.1.9). Catalysed by enoyl-[acyl-carrier protein] reductase I: D521_0599. Alternatively: Hexadecanoyl-[acp] + NADP+ <=> trans-Hexadec-2-enoyl-[acp] + NADPH + H+ (R04970, EC 1.3.1.10). Catalysed by enoyl-[acyl-carrier protein] reductase I: D521_0599.

## Tetrahydrofolate biosynthesis, GTP => THF (module M00126, complete in this genome)
1) GTP <=> Formamidopyrimidine nucleoside triphosphate. GTP + H2O <=> Formamidopyrimidine nucleoside triphosphate (R00428, EC 3.5.4.16). Catalysed by GTP cyclohydrolase IA: D521_0302, D521_1571; GTP cyclohydrolase IB: D521_1692.
2) Formamidopyrimidine nucleoside triphosphate <=> 2,5-Diaminopyrimidine nucleoside triphosphate. Formamidopyrimidine nucleoside triphosphate + H2O <=> 2,5-Diaminopyrimidine nucleoside triphosphate + Formate (R05046, EC 3.5.4.16). Catalysed by GTP cyclohydrolase IA: D521_0302, D521_1571; GTP cyclohydrolase IB: D521_1692.
3) 2,5-Diaminopyrimidine nucleoside triphosphate <=> 2,5-Diamino-6-(5'-triphosphoryl-3',4'-trihydroxy-2'-oxopentyl)-amino-4-oxopyrimidine (R05048, EC 3.5.4.16). Catalysed by GTP cyclohydrolase IA: D521_0302, D521_1571; GTP cyclohydrolase IB: D521_1692.
4) 2,5-Diamino-6-(5'-triphosphoryl-3',4'-trihydroxy-2'-oxopentyl)-amino-4-oxopyrimidine <=> 7,8-Dihydroneopterin 3'-triphosphate. 7,8-Dihydroneopterin 3'-triphosphate + H2O <=> 2,5-Diamino-6-(5'-triphosphoryl-3',4'-trihydroxy-2'-oxopentyl)-amino-4-oxopyrimidine (R04639, EC 3.5.4.16). Catalysed by GTP cyclohydrolase IA: D521_0302, D521_1571; GTP cyclohydrolase IB: D521_1692.
5) 7,8-Dihydroneopterin 3'-triphosphate <=> Dihydroneopterin phosphate. 7,8-Dihydroneopterin 3'-triphosphate + H2O <=> Dihydroneopterin phosphate + Diphosphate (R04638, EC 3.6.1.67). Catalysed by dihydroneopterin triphosphate diphosphatase: D521_1886.
6) Dihydroneopterin phosphate <=> 7,8-Dihydroneopterin. Reaction R04621.
  Alternative to steps 5-6: 7,8-Dihydroneopterin 3'-triphosphate <=> 7,8-Dihydroneopterin. 7,8-Dihydroneopterin 3'-triphosphate + 3 H2O <=> 7,8-Dihydroneopterin + 3 Orthophosphate (R04620, EC 3.1.3.1). Catalysed by alkaline phosphatase: D521_0800.
7) 7,8-Dihydroneopterin <=> 6-(Hydroxymethyl)-7,8-dihydropterin. 7,8-Dihydroneopterin <=> Glycolaldehyde + 6-(Hydroxymethyl)-7,8-dihydropterin (R03504, EC 4.1.2.25). Catalysed by 7,8-dihydroneopterin aldolase/epimerase/oxygenase: D521_1996.
8) 6-(Hydroxymethyl)-7,8-dihydropterin <=> 6-Hydroxymethyl-7,8-dihydropterin diphosphate. ATP + 6-(Hydroxymethyl)-7,8-dihydropterin <=> AMP + 6-Hydroxymethyl-7,8-dihydropterin diphosphate (R03503, EC 2.7.6.3). Catalysed by 2-amino-4-hydroxy-6-hydroxymethyldihydropteridine diphosphokinase: D521_1748.
9) From the product of step 7: 6-(Hydroxymethyl)-7,8-dihydropterin <=> Dihydropteroate. 6-(Hydroxymethyl)-7,8-dihydropterin + 4-Aminobenzoate <=> Dihydropteroate + H2O (R03066, EC 2.5.1.15). Catalysed by dihydropteroate synthase: D521_0785.
10) From the product of step 8: 6-Hydroxymethyl-7,8-dihydropterin diphosphate <=> Dihydropteroate. 6-Hydroxymethyl-7,8-dihydropterin diphosphate + 4-Aminobenzoate <=> Diphosphate + Dihydropteroate (R03067, EC 2.5.1.15). Catalysed by dihydropteroate synthase: D521_0785.
11) Dihydropteroate <=> Dihydrofolate. ATP + Dihydropteroate + L-Glutamate <=> ADP + Orthophosphate + Dihydrofolate (R02237, EC 6.3.2.12, 6.3.2.17). Catalysed by dihydrofolate synthase / folylpolyglutamate synthase: D521_0995.
12) Dihydrofolate <=> Tetrahydrofolate. Tetrahydrofolate + NAD+ <=> Dihydrofolate + NADH + H+ (R00936, EC 1.5.1.3). Catalysed by dihydrofolate reductase: D521_1447. Alternatively: Tetrahydrofolate + NADP+ <=> Dihydrofolate + NADPH + H+ (R00939, EC 1.5.1.3). Catalysed by dihydrofolate reductase: D521_1447.

## Citrate cycle (TCA cycle, Krebs cycle) (module M00009, complete in this genome)
1) Acetyl-CoA + Oxaloacetate <=> Citrate. Citrate + CoA <=> Acetyl-CoA + H2O + Oxaloacetate (R00351, EC 2.3.3.1). Catalysed by citrate synthase: gltA (D521_1007).
2) Citrate <=> Isocitrate. Citrate <=> cis-Aconitate + H2O (R01325, EC 4.2.1.3). Catalysed by aconitate hydratase 2 / 2-methylisocitrate dehydratase: D521_0939. Then: Isocitrate <=> cis-Aconitate + H2O (R01900, EC 4.2.1.3). Catalysed by aconitate hydratase 2 / 2-methylisocitrate dehydratase: D521_0939. Alternatively: Citrate <=> Isocitrate (R01324, EC 4.2.1.3). Catalysed by aconitate hydratase 2 / 2-methylisocitrate dehydratase: D521_0939.
3) Isocitrate <=> 2-Oxoglutarate. Isocitrate + NADP+ <=> Oxalosuccinate + NADPH + H+ (R01899, EC 1.1.1.42). Catalysed by isocitrate dehydrogenase: D521_0370. Then: Oxalosuccinate <=> 2-Oxoglutarate + CO2 (R00268, EC 1.1.1.42). Catalysed by isocitrate dehydrogenase: D521_0370. Alternatively: Isocitrate + NADP+ <=> 2-Oxoglutarate + CO2 + NADPH + H+ (R00267, EC 1.1.1.42). Catalysed by isocitrate dehydrogenase: D521_0370.
4) 2-Oxoglutarate + Enzyme N6-(lipoyl)lysine => [Dihydrolipoyllysine-residue succinyltransferase] S-succinyldihydrolipoyllysine. 2-Oxoglutarate + Thiamin diphosphate <=> 3-Carboxy-1-hydroxypropyl-ThPP + CO2 (R00621, EC 1.2.4.2). Catalysed by 2-oxoglutarate dehydrogenase E1 component: sucA (D521_0846). Then: 3-Carboxy-1-hydroxypropyl-ThPP + Enzyme N6-(lipoyl)lysine <=> [Dihydrolipoyllysine-residue succinyltransferase] S-succinyldihydrolipoyllysine + Thiamin diphosphate (R03316, EC 1.2.4.2). Catalysed by 2-oxoglutarate dehydrogenase E1 component: sucA. Alternatively: 2-Oxoglutarate + Enzyme N6-(lipoyl)lysine <=> [Dihydrolipoyllysine-residue succinyltransferase] S-succinyldihydrolipoyllysine + CO2 (R01700, EC 1.2.4.2). Catalysed by 2-oxoglutarate dehydrogenase E1 component: sucA.
5) [Dihydrolipoyllysine-residue succinyltransferase] S-succinyldihydrolipoyllysine => Succinyl-CoA + Enzyme N6-(dihydrolipoyl)lysine. Succinyl-CoA + Enzyme N6-(dihydrolipoyl)lysine <=> CoA + [Dihydrolipoyllysine-residue succinyltransferase] S-succinyldihydrolipoyllysine (R02570, EC 2.3.1.61). Catalysed by 2-oxoglutarate dehydrogenase E2 component (dihydrolipoamide succinyltransferase): D521_0847.
6) Enzyme N6-(dihydrolipoyl)lysine <=> Enzyme N6-(lipoyl)lysine. Enzyme N6-(dihydrolipoyl)lysine + NAD+ <=> Enzyme N6-(lipoyl)lysine + NADH + H+ (R07618, EC 1.8.1.4). Catalysed by dihydrolipoyl dehydrogenase: D521_0848, D521_1034.
7) Succinyl-CoA <=> Succinate. ATP + Succinate + CoA <=> ADP + Orthophosphate + Succinyl-CoA (R00405, EC 6.2.1.5). Catalysed by succinyl-CoA synthetase alpha subunit: D521_1827; succinyl-CoA synthetase beta subunit: sucC (D521_1828).
8) Succinate <=> Fumarate. Quinone + Succinate <=> Hydroquinone + Fumarate (R02164, EC 1.3.5.1). Catalysed by succinate dehydrogenase flavoprotein subunit: D521_1010; succinate dehydrogenase iron-sulfur subunit: D521_1009; succinate dehydrogenase cytochrome b subunit: D521_1012; succinate dehydrogenase membrane anchor subunit: D521_1011; succinate dehydrogenase flavoprotein subunit: D521_1336; succinate dehydrogenase iron-sulfur subunit: frdB (D521_1341); succinate dehydrogenase subunit C: D521_1340; succinate dehydrogenase subunit D: D521_1339.
9) Fumarate <=> (S)-Malate. (S)-Malate <=> Fumarate + H2O (R01082, EC 4.2.1.2). Catalysed by fumarate hydratase, class I: D521_0688; fumarate hydratase subunit alpha: ttdA (D521_1338).
10) (S)-Malate <=> Oxaloacetate. (S)-Malate + NAD+ <=> Oxaloacetate + NADH + H+ (R00342, EC 1.1.1.37). Catalysed by malate dehydrogenase: D521_1014.

## Valine/isoleucine biosynthesis, pyruvate => valine / 2-oxobutanoate => isoleucine (module M00019, complete in this genome)
1) Pyruvate <=> (S)-2-Acetolactate. (S)-2-Acetolactate + CO2 <=> 2 Pyruvate (R00226, EC 2.2.1.6). Catalysed by acetolactate synthase I/II/III large subunit: D521_0323, D521_0733; acetolactate synthase I/III small subunit: ilvH (D521_0734).
2) (S)-2-Acetolactate <=> 3-Hydroxy-3-methyl-2-oxobutanoic acid (R05071, EC 1.1.1.86). Catalysed by ketol-acid reductoisomerase: D521_0735.
3) 3-Hydroxy-3-methyl-2-oxobutanoic acid => (R)-2,3-Dihydroxy-3-methylbutanoate. (R)-2,3-Dihydroxy-3-methylbutanoate + NADP+ <=> 3-Hydroxy-3-methyl-2-oxobutanoic acid + NADPH + H+ (R04440, EC 1.1.1.86). Catalysed by ketol-acid reductoisomerase: D521_0735.
  Alternative to steps 2-3: (S)-2-Acetolactate => (R)-2,3-Dihydroxy-3-methylbutanoate. (R)-2,3-Dihydroxy-3-methylbutanoate + NADP+ <=> (S)-2-Acetolactate + NADPH + H+ (R04439, EC 1.1.1.86). Catalysed by ketol-acid reductoisomerase: D521_0735.
4) (R)-2,3-Dihydroxy-3-methylbutanoate <=> 3-Methyl-2-oxobutanoic acid. (R)-2,3-Dihydroxy-3-methylbutanoate <=> 3-Methyl-2-oxobutanoic acid + H2O (R04441, EC 4.2.1.9). Catalysed by dihydroxy-acid dehydratase: D521_0544.
5) 3-Methyl-2-oxobutanoic acid <=> L-Valine. L-Valine + 2-Oxoglutarate <=> 3-Methyl-2-oxobutanoic acid + L-Glutamate (R01214, EC 2.6.1.42). Catalysed by branched-chain amino acid aminotransferase: D521_1813.
6) New starting compound: 2-Oxobutanoate <=> (S)-2-Aceto-2-hydroxybutanoate. Pyruvate + 2-Oxobutanoate <=> (S)-2-Aceto-2-hydroxybutanoate + CO2 (R08648, EC 2.2.1.6). Catalysed by acetolactate synthase I/II/III large subunit: D521_0323, D521_0733; acetolactate synthase I/III small subunit: ilvH.
7) (S)-2-Aceto-2-hydroxybutanoate <=> (R)-3-Hydroxy-3-methyl-2-oxopentanoate (R05069, EC 1.1.1.86). Catalysed by ketol-acid reductoisomerase: D521_0735.
8) (R)-3-Hydroxy-3-methyl-2-oxopentanoate => (R)-2,3-Dihydroxy-3-methylpentanoate. (R)-2,3-Dihydroxy-3-methylpentanoate + NADP+ <=> (R)-3-Hydroxy-3-methyl-2-oxopentanoate + NADPH + H+ (R05068, EC 1.1.1.86). Catalysed by ketol-acid reductoisomerase: D521_0735.
9) (R)-2,3-Dihydroxy-3-methylpentanoate <=> (S)-3-Methyl-2-oxopentanoic acid. (R)-2,3-Dihydroxy-3-methylpentanoate <=> (S)-3-Methyl-2-oxopentanoic acid + H2O (R05070, EC 4.2.1.9). Catalysed by dihydroxy-acid dehydratase: D521_0544.
10) (S)-3-Methyl-2-oxopentanoic acid <=> L-Isoleucine. L-Isoleucine + 2-Oxoglutarate <=> (S)-3-Methyl-2-oxopentanoic acid + L-Glutamate (R02199, EC 2.6.1.42). Catalysed by branched-chain amino acid aminotransferase: D521_1813.

## De novo purine biosynthesis, PRPP + glutamine => IMP (module M00048, complete in this genome)
1) 5-Phospho-alpha-D-ribose 1-diphosphate + L-Glutamine <=> 5-Phosphoribosylamine. 5-Phosphoribosylamine + Diphosphate + L-Glutamate <=> L-Glutamine + 5-Phospho-alpha-D-ribose 1-diphosphate + H2O (R01072, EC 2.4.2.14). Catalysed by amidophosphoribosyltransferase: D521_0992.
2) 5-Phosphoribosylamine <=> 5'-Phosphoribosylglycinamide. ATP + 5-Phosphoribosylamine + Glycine <=> ADP + Orthophosphate + 5'-Phosphoribosylglycinamide (R04144, EC 6.3.4.13). Catalysed by phosphoribosylamine---glycine ligase: D521_0487.
3) 5'-Phosphoribosylglycinamide <=> 5'-Phosphoribosyl-N-formylglycinamide. 10-Formyltetrahydrofolate + 5'-Phosphoribosylglycinamide <=> Tetrahydrofolate + 5'-Phosphoribosyl-N-formylglycinamide (R04325, EC 2.1.2.2). Catalysed by phosphoribosylglycinamide formyltransferase 1: D521_1723.
4) 5'-Phosphoribosyl-N-formylglycinamide <=> 2-(Formamido)-N1-(5'-phosphoribosyl)acetamidine. ATP + 5'-Phosphoribosyl-N-formylglycinamide + L-Glutamine + H2O <=> ADP + Orthophosphate + 2-(Formamido)-N1-(5'-phosphoribosyl)acetamidine + L-Glutamate (R04463, EC 6.3.5.3). Catalysed by phosphoribosylformylglycinamidine synthase: D521_0936.
5) 2-(Formamido)-N1-(5'-phosphoribosyl)acetamidine <=> Aminoimidazole ribotide. ATP + 2-(Formamido)-N1-(5'-phosphoribosyl)acetamidine <=> ADP + Orthophosphate + Aminoimidazole ribotide (R04208, EC 6.3.3.1). Catalysed by phosphoribosylformylglycinamidine cyclo-ligase: D521_1743.
6) Aminoimidazole ribotide <=> 5-Carboxyamino-1-(5-phospho-D-ribosyl)imidazole. ATP + Aminoimidazole ribotide + HCO3- <=> ADP + Orthophosphate + 5-Carboxyamino-1-(5-phospho-D-ribosyl)imidazole (R07404, EC 6.3.4.18). Catalysed by 5-(carboxyamino)imidazole ribonucleotide synthase: D521_1807.
7) 5-Carboxyamino-1-(5-phospho-D-ribosyl)imidazole <=> 1-(5-Phospho-D-ribosyl)-5-amino-4-imidazolecarboxylate (R07405, EC 5.4.99.18). Catalysed by 5-(carboxyamino)imidazole ribonucleotide mutase: D521_1808.
8) 1-(5-Phospho-D-ribosyl)-5-amino-4-imidazolecarboxylate <=> 1-(5'-Phosphoribosyl)-5-amino-4-(N-succinocarboxamide)-imidazole. ATP + 1-(5-Phospho-D-ribosyl)-5-amino-4-imidazolecarboxylate + L-Aspartate <=> ADP + Orthophosphate + 1-(5'-Phosphoribosyl)-5-amino-4-(N-succinocarboxamide)-imidazole (R04591, EC 6.3.2.6). Catalysed by phosphoribosylaminoimidazole-succinocarboxamide synthase: D521_1809.
9) 1-(5'-Phosphoribosyl)-5-amino-4-(N-succinocarboxamide)-imidazole <=> 1-(5'-Phosphoribosyl)-5-amino-4-imidazolecarboxamide. 1-(5'-Phosphoribosyl)-5-amino-4-(N-succinocarboxamide)-imidazole <=> Fumarate + 1-(5'-Phosphoribosyl)-5-amino-4-imidazolecarboxamide (R04559, EC 4.3.2.2). Catalysed by adenylosuccinate lyase: D521_1776.
10) 1-(5'-Phosphoribosyl)-5-amino-4-imidazolecarboxamide <=> 1-(5'-Phosphoribosyl)-5-formamido-4-imidazolecarboxamide. 10-Formyltetrahydrofolate + 1-(5'-Phosphoribosyl)-5-amino-4-imidazolecarboxamide <=> Tetrahydrofolate + 1-(5'-Phosphoribosyl)-5-formamido-4-imidazolecarboxamide (R04560, EC 2.1.2.3). Catalysed by phosphoribosylaminoimidazolecarboxamide formyltransferase / IMP cyclohydrolase: purH (D521_1871).
11) 1-(5'-Phosphoribosyl)-5-formamido-4-imidazolecarboxamide <=> IMP. IMP + H2O <=> 1-(5'-Phosphoribosyl)-5-formamido-4-imidazolecarboxamide (R01127, EC 3.5.4.10). Catalysed by phosphoribosylaminoimidazolecarboxamide formyltransferase / IMP cyclohydrolase: purH.

## Heme biosynthesis, plants and bacteria, glutamate => heme (module M00121, complete in this genome)
1) L-Glutamate <=> L-Glutamyl-tRNA(Glu). tRNA(Glu) + L-Glutamate + ATP <=> L-Glutamyl-tRNA(Glu) + Diphosphate + AMP (R05578, EC 6.1.1.17). Catalysed by glutamyl-tRNA synthetase: gltX (D521_0945).
2) L-Glutamyl-tRNA(Glu) <=> (S)-4-Amino-5-oxopentanoate. L-Glutamyl-tRNA(Glu) + NADPH + H+ <=> (S)-4-Amino-5-oxopentanoate + tRNA(Glu) + NADP+ (R04109, EC 1.2.1.70). Catalysed by glutamyl-tRNA reductase: hemA (D521_0135).
3) (S)-4-Amino-5-oxopentanoate <=> 5-Aminolevulinate. 5-Aminolevulinate <=> (S)-4-Amino-5-oxopentanoate (R02272, EC 5.4.3.8). Catalysed by glutamate-1-semialdehyde 2,1-aminomutase: D521_0242.
4) 5-Aminolevulinate <=> Porphobilinogen. 2 5-Aminolevulinate <=> Porphobilinogen + 2 H2O (R00036, EC 4.2.1.24). Catalysed by porphobilinogen synthase: D521_0082.
5) Porphobilinogen <=> Hydroxymethylbilane. 4 Porphobilinogen + H2O <=> Hydroxymethylbilane + 4 Ammonia (R00084, EC 2.5.1.61). Catalysed by hydroxymethylbilane synthase: D521_0521.
6) Hydroxymethylbilane <=> Uroporphyrinogen III. Hydroxymethylbilane <=> Uroporphyrinogen III + H2O (R03165, EC 4.2.1.75). Catalysed by uroporphyrinogen-III synthase: D521_0522.
7) Uroporphyrinogen III <=> Coproporphyrinogen III. Uroporphyrinogen III <=> Coproporphyrinogen III + 4 CO2 (R03197, EC 4.1.1.37). Catalysed by uroporphyrinogen decarboxylase: D521_0024.
8) Coproporphyrinogen III <=> Protoporphyrinogen IX. Coproporphyrinogen III + Oxygen <=> Protoporphyrinogen IX + 2 CO2 + 2 H2O (R03220, EC 1.3.3.3). Catalysed by coproporphyrinogen III oxidase: D521_0486. Alternatively: Coproporphyrinogen III + 2 S-Adenosyl-L-methionine <=> Protoporphyrinogen IX + 2 CO2 + 2 L-Methionine + 2 5'-Deoxyadenosine (R06895, EC 1.3.98.3). Catalysed by oxygen-independent coproporphyrinogen III oxidase: D521_0573.
9) Protoporphyrinogen IX <=> Protoporphyrin. Protoporphyrinogen IX + 3 Acceptor <=> Protoporphyrin + 3 Reduced acceptor (R12605, EC 1.3.99.-). Catalysed by protoporphyrinogen IX oxidase: D521_0239.
10) Protoporphyrin <=> Heme. Protoporphyrin + Fe2+ <=> Heme + 2 H+ (R00310, EC 4.98.1.1). Catalysed by protoporphyrin/coproporphyrin ferrochelatase: hemH (D521_1753).

## Gluconeogenesis, oxaloacetate => fructose-6P (module M00003, complete in this genome)
1) Oxaloacetate <=> Phosphoenolpyruvate. GTP + Oxaloacetate <=> GDP + Phosphoenolpyruvate + CO2 (R00431, EC 4.1.1.32). Catalysed by phosphoenolpyruvate carboxykinase (GTP): D521_2114. Alternatively: ITP + Oxaloacetate <=> IDP + Phosphoenolpyruvate + CO2 (R00726, EC 4.1.1.32). Catalysed by phosphoenolpyruvate carboxykinase (GTP): D521_2114.
2) Phosphoenolpyruvate <=> 2-Phospho-D-glycerate. 2-Phospho-D-glycerate <=> Phosphoenolpyruvate + H2O (R00658, EC 4.2.1.11). Catalysed by enolase 1/2/3: eno (D521_0942).
3) 2-Phospho-D-glycerate <=> 3-Phospho-D-glycerate (R01518, EC 5.4.2.11). Catalysed by 2,3-bisphosphoglycerate-dependent phosphoglycerate mutase: gpmA (D521_1946); 2,3-bisphosphoglycerate-dependent phosphoglycerate mutase: D521_2042.
4) 3-Phospho-D-glycerate <=> 3-Phospho-D-glyceroyl phosphate. ATP + 3-Phospho-D-glycerate <=> ADP + 3-Phospho-D-glyceroyl phosphate (R01512, EC 2.7.2.3). Catalysed by phosphoglycerate kinase: D521_1812.
5) 3-Phospho-D-glyceroyl phosphate <=> D-Glyceraldehyde 3-phosphate. D-Glyceraldehyde 3-phosphate + Orthophosphate + NAD+ <=> 3-Phospho-D-glyceroyl phosphate + NADH + H+ (R01061, EC 1.2.1.12). Catalysed by glyceraldehyde 3-phosphate dehydrogenase (phosphorylating): D521_0231.
6) D-Glyceraldehyde 3-phosphate <=> Glycerone phosphate (R01015, EC 5.3.1.1). Catalysed by triosephosphate isomerase (TIM): tpiA (D521_0744).
7) Glycerone phosphate + D-Glyceraldehyde 3-phosphate <=> D-Fructose 1,6-bisphosphate. D-Fructose 1,6-bisphosphate <=> Glycerone phosphate + D-Glyceraldehyde 3-phosphate (R01068, EC 4.1.2.13). Catalysed by fructose-bisphosphate aldolase, class II: D521_1810.
8) D-Fructose 1,6-bisphosphate <=> D-Fructose 6-phosphate. D-Fructose 1,6-bisphosphate + H2O <=> D-Fructose 6-phosphate + Orthophosphate (R00762, EC 3.1.3.11). Catalysed by fructose-1,6-bisphosphatase I: D521_0533.

## Lysine biosynthesis, succinyl-DAP pathway, aspartate => lysine (module M00016, complete in this genome)
1) L-Aspartate <=> 4-Phospho-L-aspartate. ATP + L-Aspartate <=> ADP + 4-Phospho-L-aspartate (R00480, EC 2.7.2.4). Catalysed by aspartate kinase: D521_0868.
2) 4-Phospho-L-aspartate <=> L-Aspartate 4-semialdehyde. L-Aspartate 4-semialdehyde + Orthophosphate + NADP+ <=> 4-Phospho-L-aspartate + NADPH + H+ (R02291, EC 1.2.1.11). Catalysed by aspartate-semialdehyde dehydrogenase: D521_1002.
3) L-Aspartate 4-semialdehyde <=> (2S,4S)-4-Hydroxy-2,3,4,5-tetrahydrodipicolinate. Reaction R10147.
4) (2S,4S)-4-Hydroxy-2,3,4,5-tetrahydrodipicolinate <=> 2,3,4,5-Tetrahydrodipicolinate. 2,3,4,5-Tetrahydrodipicolinate + NAD+ + H2O <=> (2S,4S)-4-Hydroxy-2,3,4,5-tetrahydrodipicolinate + NADH + H+ (R04198, EC 1.17.1.8). Catalysed by 4-hydroxy-tetrahydrodipicolinate reductase: D521_0234. Alternatively: 2,3,4,5-Tetrahydrodipicolinate + NADP+ + H2O <=> (2S,4S)-4-Hydroxy-2,3,4,5-tetrahydrodipicolinate + NADPH + H+ (R04199, EC 1.17.1.8). Catalysed by 4-hydroxy-tetrahydrodipicolinate reductase: D521_0234.
5) 2,3,4,5-Tetrahydrodipicolinate <=> N-Succinyl-2-L-amino-6-oxoheptanedioate. Succinyl-CoA + 2,3,4,5-Tetrahydrodipicolinate + H2O <=> CoA + N-Succinyl-2-L-amino-6-oxoheptanedioate (R04365, EC 2.3.1.117). Catalysed by 2,3,4,5-tetrahydropyridine-2,6-dicarboxylate N-succinyltransferase: dapD (D521_1268).
6) N-Succinyl-2-L-amino-6-oxoheptanedioate <=> N-Succinyl-LL-2,6-diaminoheptanedioate. N-Succinyl-LL-2,6-diaminoheptanedioate + 2-Oxoglutarate <=> N-Succinyl-2-L-amino-6-oxoheptanedioate + L-Glutamate (R04475, EC 2.6.1.17). Catalysed by acetylornithine/N-succinyldiaminopimelate aminotransferase: argD (D521_1715).
